Organism: Bos taurus
Category: Metabolic
Propagated by homology from PW041214

## Reactions among these elements
1. Dihydroxyacetone phosphate + NADH => Glycerol 3-phosphate + NAD; catalyst: Glycerol-3-phosphate dehydrogenase [NAD(+)], cytoplasmic (GPD1)
2. Isoeicosanoyl-CoA + Glycerol 3-phosphate => Coenzyme A + LysoPA(i-20:0/0:0); catalyst: Glycerol-3-phosphate acyltransferase (GNPAT)
3. LysoPA(i-20:0/0:0) + Anteisoheneicosanoyl-CoA => Coenzyme A + PA(i-20:0/a-21:0); catalyst: 1-Acyl-sn-glycerol-3-phosphate acyltransferase
4. PA(i-20:0/a-21:0) + Water => DG(i-20:0/a-21:0/0:0) + Phosphate; catalyst: Phosphatidate phosphatase
5. DG(i-20:0/a-21:0/0:0) + Eicosanoyl-CoA => TG(i-20:0/a-21:0/20:0) + Coenzyme A; catalyst: Diacylglycerol O-acyltransferase

## Proteins
Glycerol-3-phosphate dehydrogenase [NAD(+)], cytoplasmic (GPD1, Q5EA88)

## Metabolites
Anteisoheneicosanoyl-CoA; Coenzyme A; DG(i-20:0/a-21:0/0:0); Dihydroxyacetone phosphate; Eicosanoyl-CoA; Glycerol 3-phosphate; Hydrogen Ion; Isoeicosanoyl-CoA; LysoPA(i-20:0/0:0); NAD; NADH; PA(i-20:0/a-21:0); Phosphate; TG(i-20:0/a-21:0/20:0); Water

## Description
A triglyceride (TG, triacylglycerol, TAG, or triacylglyceride) is an ester derived from glycerol and three fatty acids. Triglycerides are the main constituents of body fat in humans and other animals, as well as vegetable fat. They are also present in the blood to enable the bidirectional transference of adipose fat and blood glucose from the liver, and are a major component of human skin oils. (Wikipedia) De novo biosynthesis of triglycerides is also known as the phosphatidic acid pathway, and it is mainly associated with the liver and adipose tissue. All membrane-localized enzymes are coloured dark green in the image. First, dihydroxyacetone phosphate (or glycerone phosphate) from glycolysis is used by the cytosolic enzyme glycerol-3-phosphate dehydrogenase [NAD(+)] to synthesize sn-glycerol 3-phosphate. Second, the mitochondrial outer membrane enzyme glycerol-3-phosphate acyltransferase esterifies an acyl-group to the sn-1 position of sn-glycerol 3-phosphate to form 1-acyl-sn-glycerol 3-phosphate (lysophosphatidic acid or LPA). The next three steps are localized to the endoplasmic reticulum membrane. The enzyme 1-acyl-sn-glycerol-3-phosphate acyltransferase converts LPA into phosphatidic acid (1,2-diacyl-sn-glycerol 3-phosphate) by esterifying an acyl-group to the sn-2 position of the glycerol backbone. Next, magnesium-dependent phosphatidate phosphatase catalyzes the conversion of phosphatidic acid into diacylglycerol. Last, the enzyme diacylglycerol O-acyltransferase synthesizes triacylglycerol from diacylglycerol and a fatty acyl-CoA.

Pathway: De Novo Triacylglycerol Biosynthesis TG(i-20:0/a-21:0/20:0) (PW165732)